One subsystem of Roseibacterium-elongatum (paromita98/RECONSTRUCTION-OF-GENOME-SCALE-METABOLIC-MODEL), a genome-scale metabolic model of Roseicyclus elongatus: 7 reactions and 3 genes.

1. ATP:nicotinamide-nucleotide adenylyltransferase, EC 2.7.7.18
   ATP + Nicotinamide ribonucleotide ⇌ PPi + NAD  (cytosol)
   Genes: NZ_CP004372_1_460495_459938

2. Nicotinamide amidohydrolase, EC 3.5.1.19
   H2O + Nicotinamide → NH3 + Niacin  (cytosol)

3. Nicotinate D-ribonucleotide:diphosphate phosphoribosyltransferase, EC 6.3.4.21, 2.4.2.11
   PRPP + Niacin → PPi + Nicotinate ribonucleotide  (cytosol)
   Genes: NZ_CP004372_1_1251809_1250559

4. ATP:nicotinamide-nucleotide adenylyltransferase, EC 2.7.7.18
   ATP + Nicotinate ribonucleotide ⇌ PPi + Deamido-NAD  (cytosol)
   Genes: NZ_CP004372_1_460495_459938

5. deamido-NAD+:ammonia ligase (AMP-forming), EC 6.3.5.1
   NH3 + ATP + Deamido-NAD → PPi + 2 H+ + NAD + AMP  (cytosol)
   Genes: NZ_CP004372_1_1897899_1896274

6. Deamido-NAD+:L-glutamine amido-ligase (AMP-forming), EC 6.3.5.1
   H2O + ATP + L-Glutamine + Deamido-NAD → PPi + 2 H+ + NAD + L-Glutamate + AMP  (cytosol)
   Genes: NZ_CP004372_1_1897899_1896274

7. nicotinic acid mononucleotide pyrophosphorylase, EC 6.3.4.21, 2.4.2.11
   H2O + ATP + PRPP + Niacin → PPi + Phosphate + H+ + ADP + Nicotinate ribonucleotide  (cytosol)
   Genes: NZ_CP004372_1_1251809_1250559

Subsystem: NAD salvage pathway V (PNC V cycle)